Kinase suppressor of Ras 1 (gene KSR1, UniProt Q8IVT5, HMDBP10939, locus 17q11.1-q11.2) (part 1 of 2)

Organism: Homo sapiens
Type: enzyme
EC: 2.7.11.1
Location: Cytoplasm; Peripheral membrane protein; Membrane
General function: Involved in intracellular signaling pathway
Specific function: Location-regulated scaffolding protein connecting MEK to RAF. Promotes MEK and RAF phosphorylation and activity through assembly of an activated signaling complex. By itself, it has no demonstrated kinase activity
Domains: Pkinase_Tyr (PF07714)

Associated metabolites
DG(14:0/14:0/0:0); DG(14:0/14:1(9Z)/0:0); DG(14:0/15:0/0:0); DG(14:0/16:0/0:0); DG(14:0/16:1(9Z)/0:0); DG(14:0/18:0/0:0); DG(14:0/18:1(11Z)/0:0); DG(14:0/18:1(9Z)/0:0); DG(14:0/18:2(9Z,12Z)/0:0); DG(14:0/18:3(6Z,9Z,12Z)/0:0); DG(14:0/18:3(9Z,12Z,15Z)/0:0); DG(14:0/18:4(6Z,9Z,12Z,15Z)/0:0); DG(14:0/20:0/0:0); DG(14:0/20:1(11Z)/0:0); DG(14:0/20:2(11Z,14Z)/0:0); DG(14:0/20:3(5Z,8Z,11Z)/0:0); DG(14:0/20:3(8Z,11Z,14Z)/0:0); DG(14:0/20:4(5Z,8Z,11Z,14Z)/0:0); DG(14:0/20:4(8Z,11Z,14Z,17Z)/0:0); DG(14:0/20:5(5Z,8Z,11Z,14Z,17Z)/0:0); DG(14:0/22:0/0:0); DG(14:0/22:1(13Z)/0:0); DG(14:0/22:2(13Z,16Z)/0:0); DG(14:0/22:4(7Z,10Z,13Z,16Z)/0:0); DG(14:0/22:5(4Z,7Z,10Z,13Z,16Z)/0:0); DG(14:0/22:5(7Z,10Z,13Z,16Z,19Z)/0:0); DG(14:0/22:6(4Z,7Z,10Z,13Z,16Z,19Z)/0:0); DG(14:0/24:0/0:0); DG(14:0/24:1(15Z)/0:0); DG(14:1(9Z)/14:0/0:0); DG(14:1(9Z)/14:1(9Z)/0:0); DG(14:1(9Z)/15:0/0:0); DG(14:1(9Z)/16:0/0:0); DG(14:1(9Z)/16:1(9Z)/0:0); DG(14:1(9Z)/18:0/0:0); DG(14:1(9Z)/18:1(11Z)/0:0); DG(14:1(9Z)/18:1(9Z)/0:0); DG(14:1(9Z)/18:2(9Z,12Z)/0:0); DG(14:1(9Z)/18:3(6Z,9Z,12Z)/0:0); DG(14:1(9Z)/18:3(9Z,12Z,15Z)/0:0); DG(14:1(9Z)/18:4(6Z,9Z,12Z,15Z)/0:0); DG(14:1(9Z)/20:0/0:0); DG(14:1(9Z)/20:1(11Z)/0:0); DG(14:1(9Z)/20:2(11Z,14Z)/0:0); DG(14:1(9Z)/20:3(5Z,8Z,11Z)/0:0); DG(14:1(9Z)/20:3(8Z,11Z,14Z)/0:0); DG(14:1(9Z)/20:4(5Z,8Z,11Z,14Z)/0:0); DG(14:1(9Z)/20:4(8Z,11Z,14Z,17Z)/0:0); DG(14:1(9Z)/20:5(5Z,8Z,11Z,14Z,17Z)/0:0); DG(14:1(9Z)/22:0/0:0); DG(14:1(9Z)/22:1(13Z)/0:0); DG(14:1(9Z)/22:2(13Z,16Z)/0:0); DG(14:1(9Z)/22:4(7Z,10Z,13Z,16Z)/0:0); DG(14:1(9Z)/22:5(4Z,7Z,10Z,13Z,16Z)/0:0); DG(14:1(9Z)/22:5(7Z,10Z,13Z,16Z,19Z)/0:0); DG(14:1(9Z)/22:6(4Z,7Z,10Z,13Z,16Z,19Z)/0:0); DG(14:1(9Z)/24:0/0:0); DG(14:1(9Z)/24:1(15Z)/0:0); DG(15:0/14:0/0:0); DG(15:0/14:1(9Z)/0:0); DG(15:0/15:0/0:0); DG(15:0/16:0/0:0); DG(15:0/16:1(9Z)/0:0); DG(15:0/18:0/0:0); DG(15:0/18:1(11Z)/0:0); DG(15:0/18:1(9Z)/0:0); DG(15:0/18:2(9Z,12Z)/0:0); DG(15:0/18:3(6Z,9Z,12Z)/0:0); DG(15:0/18:3(9Z,12Z,15Z)/0:0); DG(15:0/18:4(6Z,9Z,12Z,15Z)/0:0); DG(15:0/20:0/0:0); DG(15:0/20:1(11Z)/0:0); DG(15:0/20:2(11Z,14Z)/0:0); DG(15:0/20:3(5Z,8Z,11Z)/0:0); DG(15:0/20:3(8Z,11Z,14Z)/0:0); DG(15:0/20:4(5Z,8Z,11Z,14Z)/0:0); DG(15:0/20:4(8Z,11Z,14Z,17Z)/0:0); DG(15:0/20:5(5Z,8Z,11Z,14Z,17Z)/0:0); DG(15:0/22:0/0:0); DG(15:0/22:1(13Z)/0:0); DG(15:0/22:2(13Z,16Z)/0:0); DG(15:0/22:4(7Z,10Z,13Z,16Z)/0:0); DG(15:0/22:5(4Z,7Z,10Z,13Z,16Z)/0:0); DG(15:0/22:5(7Z,10Z,13Z,16Z,19Z)/0:0); DG(15:0/22:6(4Z,7Z,10Z,13Z,16Z,19Z)/0:0); DG(15:0/24:0/0:0); DG(15:0/24:1(15Z)/0:0); DG(16:0/14:0/0:0); DG(16:0/14:1(9Z)/0:0); DG(16:0/15:0/0:0); DG(16:0/16:0/0:0); DG(16:0/16:1(9Z)/0:0); DG(16:0/18:0/0:0); DG(16:0/18:1(11Z)/0:0); DG(16:0/18:1(9Z)/0:0); DG(16:0/18:2(9Z,12Z)/0:0); DG(16:0/18:3(6Z,9Z,12Z)/0:0); DG(16:0/18:3(9Z,12Z,15Z)/0:0); DG(16:0/18:4(6Z,9Z,12Z,15Z)/0:0); DG(16:0/20:0/0:0); DG(16:0/20:1(11Z)/0:0); DG(16:0/20:2(11Z,14Z)/0:0); DG(16:0/20:3(5Z,8Z,11Z)/0:0); DG(16:0/20:3(8Z,11Z,14Z)/0:0); DG(16:0/20:4(5Z,8Z,11Z,14Z)/0:0); DG(16:0/20:4(8Z,11Z,14Z,17Z)/0:0); DG(16:0/20:5(5Z,8Z,11Z,14Z,17Z)/0:0); DG(16:0/22:0/0:0); DG(16:0/22:1(13Z)/0:0); DG(16:0/22:2(13Z,16Z)/0:0); DG(16:0/22:4(7Z,10Z,13Z,16Z)/0:0); DG(16:0/22:5(4Z,7Z,10Z,13Z,16Z)/0:0); DG(16:0/22:5(7Z,10Z,13Z,16Z,19Z)/0:0); DG(16:0/22:6(4Z,7Z,10Z,13Z,16Z,19Z)/0:0); DG(16:0/24:0/0:0); DG(16:0/24:1(15Z)/0:0); DG(16:1(9Z)/14:0/0:0); DG(16:1(9Z)/14:1(9Z)/0:0); DG(16:1(9Z)/15:0/0:0); DG(16:1(9Z)/16:0/0:0); DG(16:1(9Z)/16:1(9Z)/0:0); DG(16:1(9Z)/18:0/0:0); DG(16:1(9Z)/18:1(11Z)/0:0); DG(16:1(9Z)/18:1(9Z)/0:0); DG(16:1(9Z)/18:2(9Z,12Z)/0:0); DG(16:1(9Z)/18:3(6Z,9Z,12Z)/0:0); DG(16:1(9Z)/18:3(9Z,12Z,15Z)/0:0); DG(16:1(9Z)/18:4(6Z,9Z,12Z,15Z)/0:0); DG(16:1(9Z)/20:0/0:0); DG(16:1(9Z)/20:1(11Z)/0:0); DG(16:1(9Z)/20:2(11Z,14Z)/0:0); DG(16:1(9Z)/20:3(5Z,8Z,11Z)/0:0); DG(16:1(9Z)/20:3(8Z,11Z,14Z)/0:0); DG(16:1(9Z)/20:4(5Z,8Z,11Z,14Z)/0:0); DG(16:1(9Z)/20:4(8Z,11Z,14Z,17Z)/0:0); DG(16:1(9Z)/20:5(5Z,8Z,11Z,14Z,17Z)/0:0); DG(16:1(9Z)/22:0/0:0); DG(16:1(9Z)/22:1(13Z)/0:0); DG(16:1(9Z)/22:2(13Z,16Z)/0:0); DG(16:1(9Z)/22:4(7Z,10Z,13Z,16Z)/0:0); DG(16:1(9Z)/22:5(4Z,7Z,10Z,13Z,16Z)/0:0); DG(16:1(9Z)/22:5(7Z,10Z,13Z,16Z,19Z)/0:0); DG(16:1(9Z)/22:6(4Z,7Z,10Z,13Z,16Z,19Z)/0:0); DG(16:1(9Z)/24:0/0:0); DG(16:1(9Z)/24:1(15Z)/0:0); DG(18:0/14:0/0:0); DG(18:0/14:1(9Z)/0:0); DG(18:0/15:0/0:0); DG(18:0/16:0/0:0); DG(18:0/16:1(9Z)/0:0); DG(18:0/18:0/0:0); DG(18:0/18:1(11Z)/0:0); DG(18:0/18:1(9Z)/0:0); DG(18:0/18:2(9Z,12Z)/0:0); DG(18:0/18:3(6Z,9Z,12Z)/0:0); DG(18:0/18:3(9Z,12Z,15Z)/0:0); DG(18:0/18:4(6Z,9Z,12Z,15Z)/0:0); DG(18:0/20:0/0:0); DG(18:0/20:1(11Z)/0:0); DG(18:0/20:2(11Z,14Z)/0:0); DG(18:0/20:3(5Z,8Z,11Z)/0:0); DG(18:0/20:3(8Z,11Z,14Z)/0:0); DG(18:0/20:4(5Z,8Z,11Z,14Z)/0:0); DG(18:0/20:4(8Z,11Z,14Z,17Z)/0:0); DG(18:0/20:5(5Z,8Z,11Z,14Z,17Z)/0:0); DG(18:0/22:0/0:0); DG(18:0/22:1(13Z)/0:0); DG(18:0/22:2(13Z,16Z)/0:0); DG(18:0/22:4(7Z,10Z,13Z,16Z)/0:0); DG(18:0/22:5(4Z,7Z,10Z,13Z,16Z)/0:0); DG(18:0/22:5(7Z,10Z,13Z,16Z,19Z)/0:0); DG(18:0/22:6(4Z,7Z,10Z,13Z,16Z,19Z)/0:0); DG(18:0/24:0/0:0); DG(18:0/24:1(15Z)/0:0); DG(18:1(11Z)/14:0/0:0); DG(18:1(11Z)/14:1(9Z)/0:0); DG(18:1(11Z)/15:0/0:0); DG(18:1(11Z)/16:0/0:0); DG(18:1(11Z)/16:1(9Z)/0:0); DG(18:1(11Z)/18:0/0:0); DG(18:1(11Z)/18:1(11Z)/0:0); DG(18:1(11Z)/18:1(9Z)/0:0); DG(18:1(11Z)/18:2(9Z,12Z)/0:0); DG(18:1(11Z)/18:3(6Z,9Z,12Z)/0:0); DG(18:1(11Z)/18:3(9Z,12Z,15Z)/0:0); DG(18:1(11Z)/18:4(6Z,9Z,12Z,15Z)/0:0); DG(18:1(11Z)/20:0/0:0); DG(18:1(11Z)/20:1(11Z)/0:0); DG(18:1(11Z)/20:2(11Z,14Z)/0:0); DG(18:1(11Z)/20:3(5Z,8Z,11Z)/0:0); DG(18:1(11Z)/20:3(8Z,11Z,14Z)/0:0); DG(18:1(11Z)/20:4(5Z,8Z,11Z,14Z)/0:0); DG(18:1(11Z)/20:4(8Z,11Z,14Z,17Z)/0:0); DG(18:1(11Z)/20:5(5Z,8Z,11Z,14Z,17Z)/0:0); DG(18:1(11Z)/22:0/0:0); DG(18:1(11Z)/22:1(13Z)/0:0); DG(18:1(11Z)/22:2(13Z,16Z)/0:0); DG(18:1(11Z)/22:4(7Z,10Z,13Z,16Z)/0:0); DG(18:1(11Z)/22:5(4Z,7Z,10Z,13Z,16Z)/0:0); DG(18:1(11Z)/22:5(7Z,10Z,13Z,16Z,19Z)/0:0); DG(18:1(11Z)/22:6(4Z,7Z,10Z,13Z,16Z,19Z)/0:0); DG(18:1(11Z)/24:0/0:0); DG(18:1(11Z)/24:1(15Z)/0:0); DG(18:1(9Z)/14:0/0:0); DG(18:1(9Z)/14:1(9Z)/0:0); DG(18:1(9Z)/15:0/0:0); DG(18:1(9Z)/16:0/0:0); DG(18:1(9Z)/16:1(9Z)/0:0); DG(18:1(9Z)/18:0/0:0); DG(18:1(9Z)/18:1(11Z)/0:0); DG(18:1(9Z)/18:1(9Z)/0:0); DG(18:1(9Z)/18:2(9Z,12Z)/0:0); DG(18:1(9Z)/18:3(6Z,9Z,12Z)/0:0); DG(18:1(9Z)/18:3(9Z,12Z,15Z)/0:0); DG(18:1(9Z)/18:4(6Z,9Z,12Z,15Z)/0:0); DG(18:1(9Z)/20:0/0:0); DG(18:1(9Z)/20:1(11Z)/0:0); DG(18:1(9Z)/20:2(11Z,14Z)/0:0); DG(18:1(9Z)/20:3(5Z,8Z,11Z)/0:0); DG(18:1(9Z)/20:3(8Z,11Z,14Z)/0:0); DG(18:1(9Z)/20:4(5Z,8Z,11Z,14Z)/0:0); DG(18:1(9Z)/20:4(8Z,11Z,14Z,17Z)/0:0); DG(18:1(9Z)/20:5(5Z,8Z,11Z,14Z,17Z)/0:0); DG(18:1(9Z)/22:0/0:0); DG(18:1(9Z)/22:1(13Z)/0:0); DG(18:1(9Z)/22:2(13Z,16Z)/0:0); DG(18:1(9Z)/22:4(7Z,10Z,13Z,16Z)/0:0); DG(18:1(9Z)/22:5(4Z,7Z,10Z,13Z,16Z)/0:0); DG(18:1(9Z)/22:5(7Z,10Z,13Z,16Z,19Z)/0:0); DG(18:1(9Z)/22:6(4Z,7Z,10Z,13Z,16Z,19Z)/0:0); DG(18:1(9Z)/24:0/0:0); DG(18:1(9Z)/24:1(15Z)/0:0); DG(18:2(9Z,12Z)/14:0/0:0); DG(18:2(9Z,12Z)/14:1(9Z)/0:0); DG(18:2(9Z,12Z)/15:0/0:0); DG(18:2(9Z,12Z)/16:0/0:0); DG(18:2(9Z,12Z)/16:1(9Z)/0:0); DG(18:2(9Z,12Z)/18:0/0:0); DG(18:2(9Z,12Z)/18:1(11Z)/0:0); DG(18:2(9Z,12Z)/18:1(9Z)/0:0); DG(18:2(9Z,12Z)/18:2(9Z,12Z)/0:0); DG(18:2(9Z,12Z)/18:3(6Z,9Z,12Z)/0:0); DG(18:2(9Z,12Z)/18:3(9Z,12Z,15Z)/0:0); DG(18:2(9Z,12Z)/18:4(6Z,9Z,12Z,15Z)/0:0); DG(18:2(9Z,12Z)/20:0/0:0); DG(18:2(9Z,12Z)/20:1(11Z)/0:0); DG(18:2(9Z,12Z)/20:2(11Z,14Z)/0:0); DG(18:2(9Z,12Z)/20:3(5Z,8Z,11Z)/0:0); DG(18:2(9Z,12Z)/20:3(8Z,11Z,14Z)/0:0); DG(18:2(9Z,12Z)/20:4(5Z,8Z,11Z,14Z)/0:0); DG(18:2(9Z,12Z)/20:4(8Z,11Z,14Z,17Z)/0:0); DG(18:2(9Z,12Z)/20:5(5Z,8Z,11Z,14Z,17Z)/0:0); DG(18:2(9Z,12Z)/22:0/0:0); DG(18:2(9Z,12Z)/22:1(13Z)/0:0); DG(18:2(9Z,12Z)/22:2(13Z,16Z)/0:0); DG(18:2(9Z,12Z)/22:4(7Z,10Z,13Z,16Z)/0:0); DG(18:2(9Z,12Z)/22:5(4Z,7Z,10Z,13Z,16Z)/0:0); DG(18:2(9Z,12Z)/22:5(7Z,10Z,13Z,16Z,19Z)/0:0); DG(18:2(9Z,12Z)/22:6(4Z,7Z,10Z,13Z,16Z,19Z)/0:0); DG(18:2(9Z,12Z)/24:0/0:0); DG(18:2(9Z,12Z)/24:1(15Z)/0:0); DG(18:3(6Z,9Z,12Z)/14:0/0:0); DG(18:3(6Z,9Z,12Z)/14:1(9Z)/0:0); DG(18:3(6Z,9Z,12Z)/15:0/0:0); DG(18:3(6Z,9Z,12Z)/16:0/0:0); DG(18:3(6Z,9Z,12Z)/16:1(9Z)/0:0); DG(18:3(6Z,9Z,12Z)/18:0/0:0); DG(18:3(6Z,9Z,12Z)/18:1(11Z)/0:0); DG(18:3(6Z,9Z,12Z)/18:1(9Z)/0:0); DG(18:3(6Z,9Z,12Z)/18:2(9Z,12Z)/0:0); DG(18:3(6Z,9Z,12Z)/18:3(6Z,9Z,12Z)/0:0); DG(18:3(6Z,9Z,12Z)/18:3(9Z,12Z,15Z)/0:0); DG(18:3(6Z,9Z,12Z)/18:4(6Z,9Z,12Z,15Z)/0:0); DG(18:3(6Z,9Z,12Z)/20:0/0:0); DG(18:3(6Z,9Z,12Z)/20:1(11Z)/0:0); DG(18:3(6Z,9Z,12Z)/20:2(11Z,14Z)/0:0); DG(18:3(6Z,9Z,12Z)/20:3(5Z,8Z,11Z)/0:0); DG(18:3(6Z,9Z,12Z)/20:3(8Z,11Z,14Z)/0:0); DG(18:3(6Z,9Z,12Z)/20:4(5Z,8Z,11Z,14Z)/0:0); DG(18:3(6Z,9Z,12Z)/20:4(8Z,11Z,14Z,17Z)/0:0); DG(18:3(6Z,9Z,12Z)/20:5(5Z,8Z,11Z,14Z,17Z)/0:0); DG(18:3(6Z,9Z,12Z)/22:0/0:0); DG(18:3(6Z,9Z,12Z)/22:1(13Z)/0:0); DG(18:3(6Z,9Z,12Z)/22:2(13Z,16Z)/0:0); DG(18:3(6Z,9Z,12Z)/22:4(7Z,10Z,13Z,16Z)/0:0); DG(18:3(6Z,9Z,12Z)/22:5(4Z,7Z,10Z,13Z,16Z)/0:0); DG(18:3(6Z,9Z,12Z)/22:5(7Z,10Z,13Z,16Z,19Z)/0:0); DG(18:3(6Z,9Z,12Z)/22:6(4Z,7Z,10Z,13Z,16Z,19Z)/0:0); DG(18:3(6Z,9Z,12Z)/24:0/0:0); DG(18:3(6Z,9Z,12Z)/24:1(15Z)/0:0); DG(18:3(9Z,12Z,15Z)/14:0/0:0); DG(18:3(9Z,12Z,15Z)/14:1(9Z)/0:0); DG(18:3(9Z,12Z,15Z)/15:0/0:0); DG(18:3(9Z,12Z,15Z)/16:0/0:0); DG(18:3(9Z,12Z,15Z)/16:1(9Z)/0:0); DG(18:3(9Z,12Z,15Z)/18:0/0:0); DG(18:3(9Z,12Z,15Z)/18:1(11Z)/0:0); DG(18:3(9Z,12Z,15Z)/18:1(9Z)/0:0); DG(18:3(9Z,12Z,15Z)/18:2(9Z,12Z)/0:0); DG(18:3(9Z,12Z,15Z)/18:3(6Z,9Z,12Z)/0:0); DG(18:3(9Z,12Z,15Z)/18:3(9Z,12Z,15Z)/0:0); DG(18:3(9Z,12Z,15Z)/18:4(6Z,9Z,12Z,15Z)/0:0); DG(18:3(9Z,12Z,15Z)/20:0/0:0); DG(18:3(9Z,12Z,15Z)/20:1(11Z)/0:0); DG(18:3(9Z,12Z,15Z)/20:2(11Z,14Z)/0:0); DG(18:3(9Z,12Z,15Z)/20:3(5Z,8Z,11Z)/0:0); DG(18:3(9Z,12Z,15Z)/20:3(8Z,11Z,14Z)/0:0); DG(18:3(9Z,12Z,15Z)/20:4(5Z,8Z,11Z,14Z)/0:0); DG(18:3(9Z,12Z,15Z)/20:4(8Z,11Z,14Z,17Z)/0:0); DG(18:3(9Z,12Z,15Z)/20:5(5Z,8Z,11Z,14Z,17Z)/0:0); DG(18:3(9Z,12Z,15Z)/22:0/0:0); DG(18:3(9Z,12Z,15Z)/22:1(13Z)/0:0); DG(18:3(9Z,12Z,15Z)/22:2(13Z,16Z)/0:0); DG(18:3(9Z,12Z,15Z)/22:4(7Z,10Z,13Z,16Z)/0:0); DG(18:3(9Z,12Z,15Z)/22:5(4Z,7Z,10Z,13Z,16Z)/0:0); DG(18:3(9Z,12Z,15Z)/22:5(7Z,10Z,13Z,16Z,19Z)/0:0); DG(18:3(9Z,12Z,15Z)/22:6(4Z,7Z,10Z,13Z,16Z,19Z)/0:0); DG(18:3(9Z,12Z,15Z)/24:0/0:0); DG(18:3(9Z,12Z,15Z)/24:1(15Z)/0:0); DG(18:4(6Z,9Z,12Z,15Z)/14:0/0:0); DG(18:4(6Z,9Z,12Z,15Z)/14:1(9Z)/0:0); DG(18:4(6Z,9Z,12Z,15Z)/15:0/0:0); DG(18:4(6Z,9Z,12Z,15Z)/16:0/0:0); DG(18:4(6Z,9Z,12Z,15Z)/16:1(9Z)/0:0); DG(18:4(6Z,9Z,12Z,15Z)/18:0/0:0); DG(18:4(6Z,9Z,12Z,15Z)/18:1(11Z)/0:0); DG(18:4(6Z,9Z,12Z,15Z)/18:1(9Z)/0:0); DG(18:4(6Z,9Z,12Z,15Z)/18:2(9Z,12Z)/0:0); DG(18:4(6Z,9Z,12Z,15Z)/18:3(6Z,9Z,12Z)/0:0); DG(18:4(6Z,9Z,12Z,15Z)/18:3(9Z,12Z,15Z)/0:0); DG(18:4(6Z,9Z,12Z,15Z)/18:4(6Z,9Z,12Z,15Z)/0:0); DG(18:4(6Z,9Z,12Z,15Z)/20:0/0:0); DG(18:4(6Z,9Z,12Z,15Z)/20:1(11Z)/0:0); DG(18:4(6Z,9Z,12Z,15Z)/20:2(11Z,14Z)/0:0); DG(18:4(6Z,9Z,12Z,15Z)/20:3(5Z,8Z,11Z)/0:0); DG(18:4(6Z,9Z,12Z,15Z)/20:3(8Z,11Z,14Z)/0:0); DG(18:4(6Z,9Z,12Z,15Z)/20:4(5Z,8Z,11Z,14Z)/0:0); DG(18:4(6Z,9Z,12Z,15Z)/20:4(8Z,11Z,14Z,17Z)/0:0); DG(18:4(6Z,9Z,12Z,15Z)/20:5(5Z,8Z,11Z,14Z,17Z)/0:0); DG(18:4(6Z,9Z,12Z,15Z)/22:0/0:0); DG(18:4(6Z,9Z,12Z,15Z)/22:1(13Z)/0:0); DG(18:4(6Z,9Z,12Z,15Z)/22:2(13Z,16Z)/0:0); DG(18:4(6Z,9Z,12Z,15Z)/22:4(7Z,10Z,13Z,16Z)/0:0); DG(18:4(6Z,9Z,12Z,15Z)/22:5(4Z,7Z,10Z,13Z,16Z)/0:0); DG(18:4(6Z,9Z,12Z,15Z)/22:5(7Z,10Z,13Z,16Z,19Z)/0:0); DG(18:4(6Z,9Z,12Z,15Z)/22:6(4Z,7Z,10Z,13Z,16Z,19Z)/0:0); DG(18:4(6Z,9Z,12Z,15Z)/24:0/0:0); DG(18:4(6Z,9Z,12Z,15Z)/24:1(15Z)/0:0); DG(20:0/14:0/0:0); DG(20:0/14:1(9Z)/0:0); DG(20:0/15:0/0:0); DG(20:0/16:0/0:0); DG(20:0/16:1(9Z)/0:0); DG(20:0/18:0/0:0); DG(20:0/18:1(11Z)/0:0); DG(20:0/18:1(9Z)/0:0); DG(20:0/18:2(9Z,12Z)/0:0); DG(20:0/18:3(6Z,9Z,12Z)/0:0); DG(20:0/18:3(9Z,12Z,15Z)/0:0); DG(20:0/18:4(6Z,9Z,12Z,15Z)/0:0); DG(20:0/20:0/0:0); DG(20:0/20:1(11Z)/0:0); DG(20:0/20:2(11Z,14Z)/0:0); DG(20:0/20:3(5Z,8Z,11Z)/0:0); DG(20:0/20:3(8Z,11Z,14Z)/0:0); DG(20:0/20:4(5Z,8Z,11Z,14Z)/0:0); DG(20:0/20:4(8Z,11Z,14Z,17Z)/0:0); DG(20:0/20:5(5Z,8Z,11Z,14Z,17Z)/0:0); DG(20:0/22:0/0:0); DG(20:0/22:1(13Z)/0:0); DG(20:0/22:2(13Z,16Z)/0:0); DG(20:0/22:4(7Z,10Z,13Z,16Z)/0:0); DG(20:0/22:5(4Z,7Z,10Z,13Z,16Z)/0:0); DG(20:0/22:5(7Z,10Z,13Z,16Z,19Z)/0:0); DG(20:0/22:6(4Z,7Z,10Z,13Z,16Z,19Z)/0:0); DG(20:0/24:0/0:0); DG(20:0/24:1(15Z)/0:0); DG(20:1(11Z)/14:0/0:0); DG(20:1(11Z)/14:1(9Z)/0:0); DG(20:1(11Z)/15:0/0:0); DG(20:1(11Z)/16:0/0:0); DG(20:1(11Z)/16:1(9Z)/0:0); DG(20:1(11Z)/18:0/0:0); DG(20:1(11Z)/18:1(11Z)/0:0); DG(20:1(11Z)/18:1(9Z)/0:0); DG(20:1(11Z)/18:2(9Z,12Z)/0:0); DG(20:1(11Z)/18:3(6Z,9Z,12Z)/0:0); DG(20:1(11Z)/18:3(9Z,12Z,15Z)/0:0); DG(20:1(11Z)/18:4(6Z,9Z,12Z,15Z)/0:0); DG(20:1(11Z)/20:0/0:0); DG(20:1(11Z)/20:1(11Z)/0:0); DG(20:1(11Z)/20:2(11Z,14Z)/0:0); DG(20:1(11Z)/20:3(5Z,8Z,11Z)/0:0); DG(20:1(11Z)/20:3(8Z,11Z,14Z)/0:0); DG(20:1(11Z)/20:4(5Z,8Z,11Z,14Z)/0:0); DG(20:1(11Z)/20:4(8Z,11Z,14Z,17Z)/0:0); DG(20:1(11Z)/20:5(5Z,8Z,11Z,14Z,17Z)/0:0); DG(20:1(11Z)/22:0/0:0); DG(20:1(11Z)/22:1(13Z)/0:0); DG(20:1(11Z)/22:2(13Z,16Z)/0:0); DG(20:1(11Z)/22:4(7Z,10Z,13Z,16Z)/0:0); DG(20:1(11Z)/22:5(4Z,7Z,10Z,13Z,16Z)/0:0); DG(20:1(11Z)/22:5(7Z,10Z,13Z,16Z,19Z)/0:0); DG(20:1(11Z)/22:6(4Z,7Z,10Z,13Z,16Z,19Z)/0:0); DG(20:1(11Z)/24:0/0:0); DG(20:1(11Z)/24:1(15Z)/0:0); DG(20:2(11Z,14Z)/14:0/0:0); DG(20:2(11Z,14Z)/14:1(9Z)/0:0); DG(20:2(11Z,14Z)/15:0/0:0); DG(20:2(11Z,14Z)/16:0/0:0); DG(20:2(11Z,14Z)/16:1(9Z)/0:0); DG(20:2(11Z,14Z)/18:0/0:0); DG(20:2(11Z,14Z)/18:1(11Z)/0:0); DG(20:2(11Z,14Z)/18:1(9Z)/0:0); DG(20:2(11Z,14Z)/18:2(9Z,12Z)/0:0); DG(20:2(11Z,14Z)/18:3(6Z,9Z,12Z)/0:0); DG(20:2(11Z,14Z)/18:3(9Z,12Z,15Z)/0:0); DG(20:2(11Z,14Z)/18:4(6Z,9Z,12Z,15Z)/0:0); DG(20:2(11Z,14Z)/20:0/0:0); DG(20:2(11Z,14Z)/20:1(11Z)/0:0); DG(20:2(11Z,14Z)/20:2(11Z,14Z)/0:0); DG(20:2(11Z,14Z)/20:3(5Z,8Z,11Z)/0:0); DG(20:2(11Z,14Z)/20:3(8Z,11Z,14Z)/0:0); DG(20:2(11Z,14Z)/20:4(5Z,8Z,11Z,14Z)/0:0); DG(20:2(11Z,14Z)/20:4(8Z,11Z,14Z,17Z)/0:0); DG(20:2(11Z,14Z)/20:5(5Z,8Z,11Z,14Z,17Z)/0:0); DG(20:2(11Z,14Z)/22:0/0:0); DG(20:2(11Z,14Z)/22:1(13Z)/0:0); DG(20:2(11Z,14Z)/22:2(13Z,16Z)/0:0); DG(20:2(11Z,14Z)/22:4(7Z,10Z,13Z,16Z)/0:0); DG(20:2(11Z,14Z)/22:5(4Z,7Z,10Z,13Z,16Z)/0:0); DG(20:2(11Z,14Z)/22:5(7Z,10Z,13Z,16Z,19Z)/0:0); DG(20:2(11Z,14Z)/22:6(4Z,7Z,10Z,13Z,16Z,19Z)/0:0); DG(20:2(11Z,14Z)/24:0/0:0); DG(20:2(11Z,14Z)/24:1(15Z)/0:0); DG(20:3(5Z,8Z,11Z)/14:0/0:0); DG(20:3(5Z,8Z,11Z)/14:1(9Z)/0:0); DG(20:3(5Z,8Z,11Z)/15:0/0:0); DG(20:3(5Z,8Z,11Z)/16:0/0:0); DG(20:3(5Z,8Z,11Z)/16:1(9Z)/0:0); DG(20:3(5Z,8Z,11Z)/18:0/0:0); DG(20:3(5Z,8Z,11Z)/18:1(11Z)/0:0); DG(20:3(5Z,8Z,11Z)/18:1(9Z)/0:0); DG(20:3(5Z,8Z,11Z)/18:2(9Z,12Z)/0:0); DG(20:3(5Z,8Z,11Z)/18:3(6Z,9Z,12Z)/0:0); DG(20:3(5Z,8Z,11Z)/18:3(9Z,12Z,15Z)/0:0); DG(20:3(5Z,8Z,11Z)/18:4(6Z,9Z,12Z,15Z)/0:0); DG(20:3(5Z,8Z,11Z)/20:0/0:0); DG(20:3(5Z,8Z,11Z)/20:1(11Z)/0:0); DG(20:3(5Z,8Z,11Z)/20:2(11Z,14Z)/0:0); DG(20:3(5Z,8Z,11Z)/20:3(5Z,8Z,11Z)/0:0); DG(20:3(5Z,8Z,11Z)/20:3(8Z,11Z,14Z)/0:0); DG(20:3(5Z,8Z,11Z)/20:4(5Z,8Z,11Z,14Z)/0:0); DG(20:3(5Z,8Z,11Z)/20:4(8Z,11Z,14Z,17Z)/0:0); DG(20:3(5Z,8Z,11Z)/20:5(5Z,8Z,11Z,14Z,17Z)/0:0); DG(20:3(5Z,8Z,11Z)/22:0/0:0); DG(20:3(5Z,8Z,11Z)/22:1(13Z)/0:0); DG(20:3(5Z,8Z,11Z)/22:2(13Z,16Z)/0:0); DG(20:3(5Z,8Z,11Z)/22:4(7Z,10Z,13Z,16Z)/0:0); DG(20:3(5Z,8Z,11Z)/22:5(4Z,7Z,10Z,13Z,16Z)/0:0); DG(20:3(5Z,8Z,11Z)/22:5(7Z,10Z,13Z,16Z,19Z)/0:0); DG(20:3(5Z,8Z,11Z)/22:6(4Z,7Z,10Z,13Z,16Z,19Z)/0:0); DG(20:3(5Z,8Z,11Z)/24:0/0:0); DG(20:3(5Z,8Z,11Z)/24:1(15Z)/0:0); DG(20:3(8Z,11Z,14Z)/14:0/0:0); DG(20:3(8Z,11Z,14Z)/14:1(9Z)/0:0); DG(20:3(8Z,11Z,14Z)/15:0/0:0); DG(20:3(8Z,11Z,14Z)/16:0/0:0); DG(20:3(8Z,11Z,14Z)/16:1(9Z)/0:0); DG(20:3(8Z,11Z,14Z)/18:0/0:0); DG(20:3(8Z,11Z,14Z)/18:1(11Z)/0:0); DG(20:3(8Z,11Z,14Z)/18:1(9Z)/0:0); DG(20:3(8Z,11Z,14Z)/18:2(9Z,12Z)/0:0); DG(20:3(8Z,11Z,14Z)/18:3(6Z,9Z,12Z)/0:0); DG(20:3(8Z,11Z,14Z)/18:3(9Z,12Z,15Z)/0:0); DG(20:3(8Z,11Z,14Z)/18:4(6Z,9Z,12Z,15Z)/0:0); DG(20:3(8Z,11Z,14Z)/20:0/0:0); DG(20:3(8Z,11Z,14Z)/20:1(11Z)/0:0); DG(20:3(8Z,11Z,14Z)/20:2(11Z,14Z)/0:0); DG(20:3(8Z,11Z,14Z)/20:3(5Z,8Z,11Z)/0:0); DG(20:3(8Z,11Z,14Z)/20:3(8Z,11Z,14Z)/0:0); DG(20:3(8Z,11Z,14Z)/20:4(5Z,8Z,11Z,14Z)/0:0); DG(20:3(8Z,11Z,14Z)/20:4(8Z,11Z,14Z,17Z)/0:0); DG(20:3(8Z,11Z,14Z)/20:5(5Z,8Z,11Z,14Z,17Z)/0:0); DG(20:3(8Z,11Z,14Z)/22:0/0:0); DG(20:3(8Z,11Z,14Z)/22:1(13Z)/0:0); DG(20:3(8Z,11Z,14Z)/22:2(13Z,16Z)/0:0); DG(20:3(8Z,11Z,14Z)/22:4(7Z,10Z,13Z,16Z)/0:0); DG(20:3(8Z,11Z,14Z)/22:5(4Z,7Z,10Z,13Z,16Z)/0:0); DG(20:3(8Z,11Z,14Z)/22:5(7Z,10Z,13Z,16Z,19Z)/0:0); DG(20:3(8Z,11Z,14Z)/22:6(4Z,7Z,10Z,13Z,16Z,19Z)/0:0); DG(20:3(8Z,11Z,14Z)/24:0/0:0); DG(20:3(8Z,11Z,14Z)/24:1(15Z)/0:0); DG(20:4(5Z,8Z,11Z,14Z)/14:0/0:0); DG(20:4(5Z,8Z,11Z,14Z)/14:1(9Z)/0:0); DG(20:4(5Z,8Z,11Z,14Z)/15:0/0:0); DG(20:4(5Z,8Z,11Z,14Z)/16:0/0:0); DG(20:4(5Z,8Z,11Z,14Z)/16:1(9Z)/0:0); DG(20:4(5Z,8Z,11Z,14Z)/18:0/0:0); DG(20:4(5Z,8Z,11Z,14Z)/18:1(11Z)/0:0); DG(20:4(5Z,8Z,11Z,14Z)/18:1(9Z)/0:0); DG(20:4(5Z,8Z,11Z,14Z)/18:2(9Z,12Z)/0:0); DG(20:4(5Z,8Z,11Z,14Z)/18:3(6Z,9Z,12Z)/0:0); DG(20:4(5Z,8Z,11Z,14Z)/18:3(9Z,12Z,15Z)/0:0); DG(20:4(5Z,8Z,11Z,14Z)/18:4(6Z,9Z,12Z,15Z)/0:0); DG(20:4(5Z,8Z,11Z,14Z)/20:0/0:0); DG(20:4(5Z,8Z,11Z,14Z)/20:1(11Z)/0:0); DG(20:4(5Z,8Z,11Z,14Z)/20:2(11Z,14Z)/0:0); DG(20:4(5Z,8Z,11Z,14Z)/20:3(5Z,8Z,11Z)/0:0); DG(20:4(5Z,8Z,11Z,14Z)/20:3(8Z,11Z,14Z)/0:0); DG(20:4(5Z,8Z,11Z,14Z)/20:4(5Z,8Z,11Z,14Z)/0:0); DG(20:4(5Z,8Z,11Z,14Z)/20:4(8Z,11Z,14Z,17Z)/0:0); DG(20:4(5Z,8Z,11Z,14Z)/20:5(5Z,8Z,11Z,14Z,17Z)/0:0); DG(20:4(5Z,8Z,11Z,14Z)/22:0/0:0); DG(20:4(5Z,8Z,11Z,14Z)/22:1(13Z)/0:0); DG(20:4(5Z,8Z,11Z,14Z)/22:2(13Z,16Z)/0:0); DG(20:4(5Z,8Z,11Z,14Z)/22:4(7Z,10Z,13Z,16Z)/0:0); DG(20:4(5Z,8Z,11Z,14Z)/22:5(4Z,7Z,10Z,13Z,16Z)/0:0); DG(20:4(5Z,8Z,11Z,14Z)/22:5(7Z,10Z,13Z,16Z,19Z)/0:0); DG(20:4(5Z,8Z,11Z,14Z)/22:6(4Z,7Z,10Z,13Z,16Z,19Z)/0:0); DG(20:4(5Z,8Z,11Z,14Z)/24:0/0:0); DG(20:4(5Z,8Z,11Z,14Z)/24:1(15Z)/0:0); DG(20:4(8Z,11Z,14Z,17Z)/14:0/0:0); DG(20:4(8Z,11Z,14Z,17Z)/14:1(9Z)/0:0); DG(20:4(8Z,11Z,14Z,17Z)/15:0/0:0); DG(20:4(8Z,11Z,14Z,17Z)/16:0/0:0); DG(20:4(8Z,11Z,14Z,17Z)/16:1(9Z)/0:0); DG(20:4(8Z,11Z,14Z,17Z)/18:0/0:0); DG(20:4(8Z,11Z,14Z,17Z)/18:1(11Z)/0:0); DG(20:4(8Z,11Z,14Z,17Z)/18:1(9Z)/0:0); DG(20:4(8Z,11Z,14Z,17Z)/18:2(9Z,12Z)/0:0); DG(20:4(8Z,11Z,14Z,17Z)/18:3(6Z,9Z,12Z)/0:0); DG(20:4(8Z,11Z,14Z,17Z)/18:3(9Z,12Z,15Z)/0:0); DG(20:4(8Z,11Z,14Z,17Z)/18:4(6Z,9Z,12Z,15Z)/0:0); DG(20:4(8Z,11Z,14Z,17Z)/20:0/0:0); DG(20:4(8Z,11Z,14Z,17Z)/20:1(11Z)/0:0); DG(20:4(8Z,11Z,14Z,17Z)/20:2(11Z,14Z)/0:0); DG(20:4(8Z,11Z,14Z,17Z)/20:3(5Z,8Z,11Z)/0:0); DG(20:4(8Z,11Z,14Z,17Z)/20:3(8Z,11Z,14Z)/0:0); DG(20:4(8Z,11Z,14Z,17Z)/20:4(5Z,8Z,11Z,14Z)/0:0); DG(20:4(8Z,11Z,14Z,17Z)/20:4(8Z,11Z,14Z,17Z)/0:0); DG(20:4(8Z,11Z,14Z,17Z)/20:5(5Z,8Z,11Z,14Z,17Z)/0:0); DG(20:4(8Z,11Z,14Z,17Z)/22:0/0:0); DG(20:4(8Z,11Z,14Z,17Z)/22:1(13Z)/0:0); DG(20:4(8Z,11Z,14Z,17Z)/22:2(13Z,16Z)/0:0); DG(20:4(8Z,11Z,14Z,17Z)/22:4(7Z,10Z,13Z,16Z)/0:0); DG(20:4(8Z,11Z,14Z,17Z)/22:5(4Z,7Z,10Z,13Z,16Z)/0:0); DG(20:4(8Z,11Z,14Z,17Z)/22:5(7Z,10Z,13Z,16Z,19Z)/0:0); DG(20:4(8Z,11Z,14Z,17Z)/22:6(4Z,7Z,10Z,13Z,16Z,19Z)/0:0); DG(20:4(8Z,11Z,14Z,17Z)/24:0/0:0); DG(20:4(8Z,11Z,14Z,17Z)/24:1(15Z)/0:0); DG(20:5(5Z,8Z,11Z,14Z,17Z)/14:0/0:0); DG(20:5(5Z,8Z,11Z,14Z,17Z)/14:1(9Z)/0:0); DG(20:5(5Z,8Z,11Z,14Z,17Z)/15:0/0:0); DG(20:5(5Z,8Z,11Z,14Z,17Z)/16:0/0:0); DG(20:5(5Z,8Z,11Z,14Z,17Z)/16:1(9Z)/0:0); DG(20:5(5Z,8Z,11Z,14Z,17Z)/18:0/0:0); DG(20:5(5Z,8Z,11Z,14Z,17Z)/18:1(11Z)/0:0); DG(20:5(5Z,8Z,11Z,14Z,17Z)/18:1(9Z)/0:0); DG(20:5(5Z,8Z,11Z,14Z,17Z)/18:2(9Z,12Z)/0:0); DG(20:5(5Z,8Z,11Z,14Z,17Z)/18:3(6Z,9Z,12Z)/0:0); DG(20:5(5Z,8Z,11Z,14Z,17Z)/18:3(9Z,12Z,15Z)/0:0); DG(20:5(5Z,8Z,11Z,14Z,17Z)/18:4(6Z,9Z,12Z,15Z)/0:0); DG(20:5(5Z,8Z,11Z,14Z,17Z)/20:0/0:0); DG(20:5(5Z,8Z,11Z,14Z,17Z)/20:1(11Z)/0:0); DG(20:5(5Z,8Z,11Z,14Z,17Z)/20:2(11Z,14Z)/0:0); DG(20:5(5Z,8Z,11Z,14Z,17Z)/20:3(5Z,8Z,11Z)/0:0); DG(20:5(5Z,8Z,11Z,14Z,17Z)/20:3(8Z,11Z,14Z)/0:0); DG(20:5(5Z,8Z,11Z,14Z,17Z)/20:4(5Z,8Z,11Z,14Z)/0:0); DG(20:5(5Z,8Z,11Z,14Z,17Z)/20:4(8Z,11Z,14Z,17Z)/0:0); DG(20:5(5Z,8Z,11Z,14Z,17Z)/20:5(5Z,8Z,11Z,14Z,17Z)/0:0); DG(20:5(5Z,8Z,11Z,14Z,17Z)/22:0/0:0); DG(20:5(5Z,8Z,11Z,14Z,17Z)/22:1(13Z)/0:0); DG(20:5(5Z,8Z,11Z,14Z,17Z)/22:2(13Z,16Z)/0:0); DG(20:5(5Z,8Z,11Z,14Z,17Z)/22:4(7Z,10Z,13Z,16Z)/0:0); DG(20:5(5Z,8Z,11Z,14Z,17Z)/22:5(4Z,7Z,10Z,13Z,16Z)/0:0); DG(20:5(5Z,8Z,11Z,14Z,17Z)/22:5(7Z,10Z,13Z,16Z,19Z)/0:0); DG(20:5(5Z,8Z,11Z,14Z,17Z)/22:6(4Z,7Z,10Z,13Z,16Z,19Z)/0:0); DG(20:5(5Z,8Z,11Z,14Z,17Z)/24:0/0:0); DG(20:5(5Z,8Z,11Z,14Z,17Z)/24:1(15Z)/0:0); DG(22:0/14:0/0:0); DG(22:0/14:1(9Z)/0:0); DG(22:0/15:0/0:0); DG(22:0/16:0/0:0); DG(22:0/16:1(9Z)/0:0); DG(22:0/18:0/0:0); DG(22:0/18:1(11Z)/0:0); DG(22:0/18:1(9Z)/0:0); DG(22:0/18:2(9Z,12Z)/0:0); DG(22:0/18:3(6Z,9Z,12Z)/0:0); DG(22:0/18:3(9Z,12Z,15Z)/0:0); DG(22:0/18:4(6Z,9Z,12Z,15Z)/0:0); DG(22:0/20:0/0:0); DG(22:0/20:1(11Z)/0:0); DG(22:0/20:2(11Z,14Z)/0:0); DG(22:0/20:3(5Z,8Z,11Z)/0:0); DG(22:0/20:3(8Z,11Z,14Z)/0:0); DG(22:0/20:4(5Z,8Z,11Z,14Z)/0:0); DG(22:0/20:4(8Z,11Z,14Z,17Z)/0:0); DG(22:0/20:5(5Z,8Z,11Z,14Z,17Z)/0:0)